One subsystem of E. coli iJR904 (bioasp/meneco-pp), a genome-scale metabolic model of an organism or community that the file does not name: 6 reactions.
The model file names no subsystems; reactions are grouped by the subsystem or pathway that their identifiers have in BiGG, VMH, KEGG or MetaCyc, so a group may be only a fragment of its pathway.

reaction | equation | compartment | EC | gene rule | PMID
6-phosphogluconolactonase | 6-phospho-D-glucono-1,5-lactone + H2O → H+ + 6-Phospho-D-gluconate | cytosol | 3.1.1.31 | - | -
6-phosphogluconate dehydratase | 6-Phospho-D-gluconate → 2-Dehydro-3-deoxy-D-gluconate 6-phosphate + H2O | cytosol | 4.2.1.12 | - | -
Phosphogluconate dehydrogenase | 6-Phospho-D-gluconate + NADP+ → CO2 + NADPH + ru5p-D | cytosol | 1.1.1.351, 1.1.1.44 | - | -
Ribose-5-phosphate isomerase | Alpha-D-Ribose 5-phosphate ⇌ ru5p-D | cytosol | 5.3.1.6 | - | -
Transketolase | Alpha-D-Ribose 5-phosphate + xu5p-D ⇌ Sedoheptulose 7-phosphate + Glyceraldehyde 3-phosphate | cytosol | 2.2.1.1 | - | -
Transketolase | D-Erythrose 4-phosphate + xu5p-D ⇌ D-Fructose 6-phosphate + Glyceraldehyde 3-phosphate | cytosol | 2.2.1.1 | - | -

Subsystem: Pentose phosphate pathway